One subsystem of AGORA 1.03 Anaerococcus hydrogenalis DSM 7454, a genome-scale metabolic model of Anaerococcus hydrogenalis DSM 7454: 17 reactions and 27 genes.

reaction | equation | compartment | EC | gene rule | PMID
aldehyde dehydrogenase (aminoacetaldehyde, nad[c]) | Aminoacetaldehyde + H2O + NAD+ <-> Glycine + 2 H+ + NADH | cytosol | - | 561177.4.peg.1647 or (561177.4.peg.1896 and 561177.4.peg.1897 and 561177.4.peg.1898 and 561177.4.peg.1899) | -
acetaldehyde dehydrogenase (acetylating) | acetaldehyde + CoA + NAD+ <-> Acetyl-CoA + H+ + NADH | cytosol | 1.2.1.10 | 561177.4.peg.1476 | -
Pyruvate-flavodoxin oxidoreductase (EC 1.2.7.-) | Acetyl-CoA + CO2 + Reduced ferredoxin <-> CoA + Oxidized ferredoxin + H+ + pyruvate | cytosol | - | 561177.4.peg.1157 or 561177.4.peg.557 | -
D-Lactate Dehydrogenase | (R)-lactate + NAD+ <-> H+ + NADH + pyruvate | cytosol | 1.1.1.28 | - | -
L-Lactate dehydrogenase, reversible | 2 Ferricytochrome c + (S)-lactate <-> 2 Ferrocytochrome C + 2 H+ + pyruvate | cytosol | - | (561177.4.peg.1631 and 561177.4.peg.1632) or 561177.4.peg.924 | -
pyruvate formate lyase | CoA + pyruvate -> Acetyl-CoA + Formate | cytosol | 2.3.1.54 | (561177.4.peg.867 and 561177.4.peg.868) or (561177.4.peg.880 and 561177.4.peg.881) | -
phosphotransacetylase | Acetyl-CoA + phosphate <-> Acetyl phosphate + CoA | cytosol | 2.3.1.8 | 561177.4.peg.1849 | -
acetate kinase | acetate + ATP <-> Acetyl phosphate + ADP | cytosol | 2.7.2.1, 2.7.2.15 | 561177.4.peg.185 | -
acylphosphatase (2) | Acetyl phosphate + H2O -> acetate + H+ + phosphate | cytosol | 3.6.1.7 | 561177.4.peg.1642 | -
alcohol dehydrogenase (glycerol) | D-Glyceraldehyde + H+ + NADH <-> Glycerol + NAD+ | cytosol | 1.1.1.21, 1.1.1.72 | 561177.4.peg.1476 or 561177.4.peg.851 | -
alcohol dehydrogenase (butanol) | butanol + NAD+ <-> Butanal + H+ + NADH | cytosol | 1.1.1, 1.1.1.- | 561177.4.peg.825 | -
Dihydroxyacetone phosphotransferase | glycerone + Phosphoenolpyruvate -> Dihydroxyacetone phosphate + pyruvate | cytosol | 2.7.1.121 | 561177.4.peg.1685 or (561177.4.peg.783 and 561177.4.peg.784 and 561177.4.peg.785) | -
L-Lactate dehydrogenase (ubiquinone) | (S)-lactate + Ubiquinone-8 -> pyruvate + Ubiquinol-8 | cytosol | 1.1.2.3 | (561177.4.peg.1631 and 561177.4.peg.1632) or 561177.4.peg.924 | -
L-Lactate dehydrogenase (menaquinone) | (S)-lactate + Menaquinone 8 -> Menaquinol 8 + pyruvate | cytosol | 1.1.2.3 | (561177.4.peg.1631 and 561177.4.peg.1632) or 561177.4.peg.924 | -
Malic Enzyme (NADP) | (S)-malate(2-) + NADP+ -> CO2 + NADPH + pyruvate | cytosol | 1.1.1.40 | 561177.4.peg.1777 | -
Hydroxyacylglutathione Hydrolase | H2O + (R)-S-lactoylglutathionate(1-) -> Reduced glutathione + H+ + (R)-lactate | cytosol | 3.1.2.6 | 561177.4.peg.1619 | -
Lactoylglutathione Lyase | Reduced glutathione + methylglyoxal -> (R)-S-lactoylglutathionate(1-) | cytosol | 4.4.1.5 | 561177.4.peg.1963 | -

Subsystem: Pyruvate metabolism